# Carbon metabolism - Leptotrichia sp. oral taxon 847
KEGG pathway lot01200
Organism: Leptotrichia sp. oral taxon 847 (Prokaryotes > Bacteria > Fusobacteriota > Leptotrichia)
Derived from the reference map by orthology, which does not show that the pathway is active here.
Only part of this genome's gene assignments is listed here.
Class: Pathway map

Carbon metabolism is the most basic aspect of life. This map presents an overall view of central carbon metabolism, where the number of carbons is shown for each compound denoted by a circle, excluding a cofactor (CoA, CoM, THF, or THMPT) that is replaced by an asterisk. The map contains carbon utilization pathways of glycolysis (map00010), pentose phosphate pathway (map00030), and citrate cycle (map00020), and six known carbon fixation pathways (map00710 and map00720) as well as some pathways of methane metabolism (map00680). The six carbon fixation pathways are: (1) reductive pentose phosphate cycle (Calvin cycle) in plants and cyanobacteria that perform oxygenic photosynthesis, (2) reductive citrate cycle in photosynthetic green sulfur bacteria and some chemolithoautotrophs, (3) 3-hydroxypropionate bi-cycle in photosynthetic green nonsulfur bacteria, two variants of 4-hydroxybutyrate pathways in Crenarchaeota called (4) hydroxypropionate-hydroxybutyrate cycle and (5) dicarboxylate-hydroxybutyrate cycle, and (6) reductive acetyl-CoA pathway in methanogenic bacteria.

Glycolysis (Embden-Meyerhof pathway), glucose => pyruvate (module M00001, complete in this genome):
Step 1: alpha-D-Glucose => alpha-D-Glucose 6-phosphate. ATP + alpha-D-Glucose <=> ADP + alpha-D-Glucose 6-phosphate (R01786, EC 2.7.1.2). Catalysed by glucokinase: AXF11_09445.
Step 2: alpha-D-Glucose 6-phosphate <=> D-Fructose 6-phosphate (R13199, EC 5.3.1.9). Catalysed by glucose-6-phosphate isomerase: AXF11_06160.
Step 3: D-Fructose 6-phosphate => D-Fructose 1,6-bisphosphate. ATP + D-Fructose 6-phosphate <=> ADP + D-Fructose 1,6-bisphosphate (R00756, EC 2.7.1.11). Catalysed by 6-phosphofructokinase 1: AXF11_00750.
Step 4: D-Fructose 1,6-bisphosphate <=> Glycerone phosphate + D-Glyceraldehyde 3-phosphate (R01068, EC 4.1.2.13). Catalysed by fructose-bisphosphate aldolase, class I: AXF11_09800; fructose-bisphosphate aldolase, class II: AXF11_07015.
Step 5: Glycerone phosphate <=> D-Glyceraldehyde 3-phosphate. D-Glyceraldehyde 3-phosphate <=> Glycerone phosphate (R01015, EC 5.3.1.1). Catalysed by triosephosphate isomerase (TIM): tpiA (AXF11_08015).
Step 6: D-Glyceraldehyde 3-phosphate <=> 3-Phospho-D-glyceroyl phosphate. D-Glyceraldehyde 3-phosphate + Orthophosphate + NAD+ <=> 3-Phospho-D-glyceroyl phosphate + NADH + H+ (R01061, EC 1.2.1.12). Catalysed by glyceraldehyde 3-phosphate dehydrogenase (phosphorylating): AXF11_05280.
Step 7: 3-Phospho-D-glyceroyl phosphate <=> 3-Phospho-D-glycerate. ATP + 3-Phospho-D-glycerate <=> ADP + 3-Phospho-D-glyceroyl phosphate (R01512, EC 2.7.2.3). Catalysed by phosphoglycerate kinase: AXF11_04455.
Step 8: 3-Phospho-D-glycerate <=> 2-Phospho-D-glycerate. 2-Phospho-D-glycerate <=> 3-Phospho-D-glycerate (R01518, EC 5.4.2.11, 5.4.2.12). Catalysed by 2,3-bisphosphoglycerate-dependent phosphoglycerate mutase: gpmA (AXF11_05165); 2,3-bisphosphoglycerate-independent phosphoglycerate mutase: AXF11_01370.
Step 9: 2-Phospho-D-glycerate <=> Phosphoenolpyruvate. 2-Phospho-D-glycerate <=> Phosphoenolpyruvate + H2O (R00658, EC 4.2.1.11). Catalysed by enolase 1/2/3: eno (AXF11_06585).
Step 10: Phosphoenolpyruvate => Pyruvate. ATP + Pyruvate <=> ADP + Phosphoenolpyruvate (R00200, EC 2.7.1.40). Catalysed by pyruvate kinase: AXF11_00755.

Citrate cycle, first carbon oxidation, oxaloacetate => 2-oxoglutarate (module M00010, complete in this genome):
Step 1: Oxaloacetate + Acetyl-CoA <=> Citrate. Citrate + CoA <=> Acetyl-CoA + H2O + Oxaloacetate (R00351, EC 2.3.3.1). Catalysed by citrate synthase: AXF11_02675.
Step 2: Citrate => Isocitrate. Citrate <=> cis-Aconitate + H2O (R01325, EC 4.2.1.3). Catalysed by aconitate hydratase: AXF11_02685. Then: Isocitrate <=> cis-Aconitate + H2O (R01900, EC 4.2.1.3). Catalysed by aconitate hydratase: AXF11_02685. Alternatively: Citrate <=> Isocitrate (R01324, EC 4.2.1.3). Catalysed by aconitate hydratase: AXF11_02685.
Step 3: Isocitrate <=> 2-Oxoglutarate. Isocitrate + NAD+ <=> 2-Oxoglutarate + CO2 + NADH + H+ (R00709, EC 1.1.1.41). Catalysed by isocitrate dehydrogenase (NAD+): AXF11_02680.

Cysteine biosynthesis, serine => cysteine (module M00021, complete in this genome):
Step 1: L-Serine => O-Acetyl-L-serine. L-Serine + Acetyl-CoA <=> O-Acetyl-L-serine + CoA (R00586, EC 2.3.1.30). Catalysed by serine O-acetyltransferase: AXF11_06125.
Step 2: O-Acetyl-L-serine + Hydrogen sulfide => L-Cysteine. O-Acetyl-L-serine + Hydrogen sulfide <=> L-Cysteine + Acetate (R00897, EC 2.5.1.47). Catalysed by cysteine synthase: AXF11_06120.

Phosphate acetyltransferase-acetate kinase pathway, acetyl-CoA => acetate (module M00579, complete in this genome):
Step 1: Acetyl-CoA <=> Acetyl phosphate. Acetyl-CoA + Orthophosphate <=> CoA + Acetyl phosphate (R00230, EC 2.3.1.8). Catalysed by phosphate acetyltransferase: AXF11_04940.
Step 2: Acetyl phosphate <=> Acetate. ATP + Acetate <=> ADP + Acetyl phosphate (R00315, EC 2.7.2.1). Catalysed by acetate kinase: AXF11_04935.

Reductive pentose phosphate cycle (Calvin cycle) (module M00165, partly present):
Step 1: CO2 + D-Ribulose 1,5-bisphosphate => 3-Phospho-D-glycerate. Reaction R00024.
Step 2: 3-Phospho-D-glycerate <=> 3-Phospho-D-glyceroyl phosphate. Reaction R01512 (AXF11_04455), as in step 7 of module M00001.
Step 3: 3-Phospho-D-glyceroyl phosphate <=> D-Glyceraldehyde 3-phosphate. Reaction R01061 (AXF11_05280), as in step 6 of module M00001.
Step 4: D-Glyceraldehyde 3-phosphate <=> Glycerone phosphate. Reaction R01015 (tpiA), as in step 5 of module M00001.
Step 5: D-Glyceraldehyde 3-phosphate + Glycerone phosphate <=> D-Fructose 1,6-bisphosphate. Reaction R01068 (AXF11_09800, AXF11_07015), as in step 4 of module M00001.
Step 6: D-Fructose 1,6-bisphosphate => D-Fructose 6-phosphate. Reaction R00762.
Step 7: D-Fructose 6-phosphate + D-Glyceraldehyde 3-phosphate <=> D-Erythrose 4-phosphate + D-Xylulose 5-phosphate (R01067, EC 2.2.1.1). Catalysed by transketolase: AXF11_04095, AXF11_04100, AXF11_06570, AXF11_06575.
Step 8: D-Erythrose 4-phosphate + Glycerone phosphate => Sedoheptulose 1,7-bisphosphate. Sedoheptulose 1,7-bisphosphate <=> Glycerone phosphate + D-Erythrose 4-phosphate (R01829, EC 4.1.2.13). Catalysed by fructose-bisphosphate aldolase, class I: AXF11_09800; fructose-bisphosphate aldolase, class II: AXF11_07015.
Step 9: From the product of step 7: D-Erythrose 4-phosphate + D-Fructose 6-phosphate <=> Sedoheptulose 7-phosphate + D-Glyceraldehyde 3-phosphate. Reaction R08575.
Step 10: From the product of step 8: Sedoheptulose 1,7-bisphosphate => Sedoheptulose 7-phosphate. Reaction R01845.
Step 11: Sedoheptulose 7-phosphate + D-Glyceraldehyde 3-phosphate <=> D-Ribose 5-phosphate + D-Xylulose 5-phosphate (R01641, EC 2.2.1.1). Catalysed by transketolase: AXF11_04095, AXF11_04100, AXF11_06570, AXF11_06575.
Step 12: D-Ribose 5-phosphate <=> D-Ribulose 5-phosphate (R01056, EC 5.3.1.6). Catalysed by ribose 5-phosphate isomerase B: AXF11_00640.
Step 13: From the product of step 11: D-Xylulose 5-phosphate <=> D-Ribulose 5-phosphate. D-Ribulose 5-phosphate <=> D-Xylulose 5-phosphate (R01529, EC 5.1.3.1). Catalysed by ribulose-phosphate 3-epimerase: AXF11_07130.
Step 14: D-Ribulose 5-phosphate => D-Ribulose 1,5-bisphosphate. Reaction R01523.

C4-dicarboxylic acid cycle, phosphoenolpyruvate carboxykinase type (module M00170, partly present):
Step 1: Phosphoenolpyruvate => Oxaloacetate. Orthophosphate + Oxaloacetate <=> H2O + Phosphoenolpyruvate + CO2 (R00345, EC 4.1.1.31). Catalysed by phosphoenolpyruvate carboxylase: AXF11_03270.
Step 2: Oxaloacetate <=> L-Aspartate. Reaction R00355.
Step 3: L-Aspartate <=> Oxaloacetate. Reaction R00355.
Step 4: Oxaloacetate => Phosphoenolpyruvate. ATP + Oxaloacetate <=> ADP + Phosphoenolpyruvate + CO2 (R00341, EC 4.1.1.49). Catalysed by phosphoenolpyruvate carboxykinase (ATP): AXF11_00420.

Further reactions:
Acetyl-CoA => Malonyl-CoA. ATP + Acetyl-CoA + HCO3- <=> ADP + Orthophosphate + Malonyl-CoA (R00742, EC 6.4.1.2). Catalysed by acetyl-CoA carboxylase, biotin carboxylase subunit: AXF11_07965; acetyl-CoA carboxylase carboxyl transferase subunit alpha: AXF11_08405; acetyl-CoA carboxylase carboxyl transferase subunit beta: AXF11_08400; acetyl-CoA carboxylase biotin carboxyl carrier protein: AXF11_07960.
Acetyl-CoA <=> Pyruvate. 2 Reduced ferredoxin + Acetyl-CoA + CO2 + 2 H+ <=> 2 Oxidized ferredoxin + Pyruvate + CoA (R01196, EC 1.2.7.1). Catalysed by pyruvate-ferredoxin/flavodoxin oxidoreductase: AXF11_03210.
Acetyl-CoA <=> Pyruvate. Pyruvate + CoA + Oxidized flavodoxin <=> Acetyl-CoA + CO2 + Reduced flavodoxin (R10866, EC 1.2.8.1). Catalysed by pyruvate-ferredoxin/flavodoxin oxidoreductase: AXF11_03210.
Glycine => L-Serine. 5,10-Methylenetetrahydrofolate + Glycine + H2O <=> Tetrahydrofolate + L-Serine (R00945, EC 2.1.2.1). Catalysed by glycine hydroxymethyltransferase: glyA (AXF11_01385).
Formate + Tetrahydrofolate => 10-Formyltetrahydrofolate. Tetrahydrofolate + Formate + ATP <=> ADP + Orthophosphate + 10-Formyltetrahydrofolate (R00943, EC 6.3.4.3). Catalysed by formate--tetrahydrofolate ligase: AXF11_07860.
10-Formyltetrahydrofolate => 5,10-Methenyltetrahydrofolate. 5,10-Methenyltetrahydrofolate + H2O <=> 10-Formyltetrahydrofolate + H+ (R01655, EC 3.5.4.9). Catalysed by methylenetetrahydrofolate dehydrogenase (NADP+) / methenyltetrahydrofolate cyclohydrolase: AXF11_03585.
5,10-Methenyltetrahydrofolate => 5,10-Methylenetetrahydrofolate. 5,10-Methylenetetrahydrofolate + NADP+ <=> 5,10-Methenyltetrahydrofolate + NADPH (R01220, EC 1.5.1.5). Catalysed by methylenetetrahydrofolate dehydrogenase (NADP+) / methenyltetrahydrofolate cyclohydrolase: AXF11_03585.
3-Phospho-D-glycerate => 3-Phosphonooxypyruvate. 3-Phospho-D-glycerate + NAD+ <=> 3-Phosphonooxypyruvate + NADH + H+ (R01513, EC 1.1.1.95). Catalysed by D-3-phosphoglycerate dehydrogenase / 2-oxoglutarate reductase: AXF11_09950.
D-Ribose 5-phosphate <=> 5-Phospho-alpha-D-ribose 1-diphosphate. ATP + D-Ribose 5-phosphate <=> AMP + 5-Phospho-alpha-D-ribose 1-diphosphate (R01049, EC 2.7.6.1). Catalysed by ribose-phosphate pyrophosphokinase: AXF11_05840, AXF11_06375.
Crotonoyl-CoA => Butanoyl-CoA. Butanoyl-CoA + NAD+ <=> Crotonoyl-CoA + NADH + H+ (R01171, EC 1.3.1.44). Catalysed by enoyl-[acyl-carrier protein] reductase / trans-2-enoyl-CoA reductase (NAD+): AXF11_00675.
D-Glyceraldehyde 3-phosphate => 3-Phospho-D-glycerate. D-Glyceraldehyde 3-phosphate + NADP+ + H2O <=> 3-Phospho-D-glycerate + NADPH + H+ (R01058, EC 1.2.1.9). Catalysed by glyceraldehyde-3-phosphate dehydrogenase (NADP+): AXF11_06620.
alpha-D-Glucose 6-phosphate <=> beta-D-Fructose 6-phosphate (R02740, EC 5.3.1.9). Catalysed by glucose-6-phosphate isomerase: AXF11_06160.
L-Serine => Ammonia + Pyruvate. L-Serine <=> Pyruvate + Ammonia (R00220, EC 4.3.1.19). Catalysed by threonine dehydratase: AXF11_02195.

Modules complete in this genome:
Cysteine biosynthesis, serine => cysteine (M00021)
Citrate cycle, first carbon oxidation, oxaloacetate => 2-oxoglutarate (M00010)
Glycolysis, core module involving three-carbon compounds (M00002)
PRPP biosynthesis, ribose-5P => PRPP (M00005)
Glycolysis (Embden-Meyerhof pathway), glucose => pyruvate (M00001)
Phosphate acetyltransferase-acetate kinase pathway, acetyl-CoA => acetate (M00579)
Pyruvate oxidation, pyruvate => acetyl-CoA (M00307)
